Cardiolipin Biosynthesis CL(16:1(9Z)/18:2(9Z,12Z)/16:0/18:0) (SMP0210236)

Organism: Homo sapiens
Category: Metabolite Pathway / Metabolic

Description:
Cardiolipin (CL) is an important component of the inner mitochondrial membrane where it constitutes about 20% of the total lipid composition. It is essential for the optimal function of numerous enzymes that are involved in mitochondrial energy metabolism (Wikipedia). Cardiolipin biosynthesis occurs mainly in the mitochondria, but there also exists an alternative synthesis route for CDP-diacylglycerol that takes place in the endoplasmic reticulum. This second route may supplement this pathway. All membrane-localized enzymes are coloured dark green in the image. First, dihydroxyacetone phosphate (or glycerone phosphate) from glycolysis is used by the cytosolic enzyme glycerol-3-phosphate dehydrogenase [NAD(+)] to synthesize sn-glycerol 3-phosphate. Second, the mitochondrial outer membrane enzyme glycerol-3-phosphate acyltransferase esterifies an acyl-group to the sn-1 position of sn-glycerol 3-phosphate to form 1-acyl-sn-glycerol 3-phosphate (lysophosphatidic acid or LPA). Third, the enzyme 1-acyl-sn-glycerol-3-phosphate acyltransferase converts LPA into phosphatidic acid (PA or 1,2-diacyl-sn-glycerol 3-phosphate) by esterifying an acyl-group to the sn-2 position of the glycerol backbone. PA is then transferred to the inner mitochondrial membrane to continue cardiolipin synthesis. Fourth, magnesium-dependent phosphatidate cytidylyltransferase catalyzes the conversion of PA into CDP-diacylglycerol. Fifth, CDP-diacylglycerol--glycerol-3-phosphate 3-phosphatidyltransferase synthesizes phosphatidylglycerophosphate (PGP). Sixth, phosphatidylglycerophosphatase and protein-tyrosine phosphatase dephosphorylates PGP to form phosphatidylglycerol (PG). Last, cardiolipin synthase catalyzes the synthesis of cardiolipin by transferring a phosphatidyl group from a second CDP-diacylglycerol to PG. It requires a divalent metal cation cofactor.

References:
PMID 16678169, PMID 21173190, PMID 22409430, PMID 16460752, PMID 24549054, PMID 7772607, PMID 14702039, PMID 17974005